One subsystem of Path2Models BMID000000142411, a genome-scale metabolic model of Listeria monocytogenes serotype 1/2a (strain 10403S): 3 reactions and 1 gene.
The model assigns no subsystems; reactions are grouped by the KEGG pathway of their KEGG reaction, so a group may be only a fragment of its pathway. Arrows are two-way because the pipeline did not curate directions.

1. R05657, EC 2.1.1.-
   1-phenanthrol + CH3-R <-> L-argininium(1+) + 1-methoxyphenanthrene  (intracellular)
   Genes: LMRG_02777

2. R09180, EC 2.1.1.-
   CH3-R + 1-Hydroxy-6-methoxypyrene <-> 1,6-Dimethoxypyrene + L-argininium(1+)  (intracellular)
   Genes: LMRG_02777

3. R09177, EC 2.1.1.-
   H(+) + S-adenosyl-L-homocysteine + 1-Methoxypyrene <-> S-adenosyl-L-methionine + 1-Hydroxypyrene  (intracellular)
   Genes: LMRG_02777

Subsystem: Polycyclic aromatic hydrocarbon degradation